One subsystem of 764299.3 (emmamglass/ProbioticsAndWomensHealth), a genome-scale metabolic model of Streptococcus ictaluri 707-05: 6 reactions and 10 genes.
The model file names no subsystems; reactions are grouped by the subsystem or pathway that their identifiers have in BiGG, VMH, KEGG or MetaCyc, so a group may be only a fragment of its pathway.
Gene identifiers with a prefix, such as kal:KALB_1452, appear to be sequence matches in KEGG and can belong to other species.

1. Anaerobic Cobalt Chelatase, EC 4.99.1.3
   Co2+ + Sirohydrochlorin <=> Cobalt-precorrin 2 + 2 H+  (cytosol)
   Genes: kal:KALB_1452

2. Coproporphyrinogen-Iii:S-Adenosyl-L-Methionine Oxidoreductase(Decarboxylating), EC 1.3.98.3, 1.3.99.22
   2 S-Adenosyl-L-methionine + CoproporphyrinogenIII <=> ProtoporphyrinogenIX + 2 5'-Deoxyadenosine + 2 CO2 + 2 L-Methionine  (cytosol)
   Genes: bwh:A9C19_05950 or mhg:MHY_08590

3. CobT, EC 2.4.2.21
   Nicotinate ribonucleotide + Dimethylbenzimidazole <=> alpha-Ribazole 5'-phosphate + H+ + Niacin  (cytosol)
   Genes: bpsa:BBU_1201

4. alpha-ribazole 5-phosphate phosphatase, EC 3.1.3.73
   H2O + alpha-Ribazole 5'-phosphate => alpha-Ribazole + Phosphate  (cytosol)
   Genes: thep:DYI95_010310

5. adenosylcobyric acid synthase (glutamine-hydrolysing), EC 6.3.5.10
   Adenosyl cobyrinate diamide + 4 H2O + 4 ATP + 4 L-Glutamine <=> Adenosylcobyric acid + 4 ADP + 4 Phosphate + 4 L-Glutamate + 4 H+  (cytosol)
   Genes: lwe:lwe1165

6. S-Adenosyl-L-Methionine:Cobalt-Precorrin-5B (C1)-Methyltransferase, EC 2.1.1.195
   Cobalt-precorrin 5B + S-Adenosyl-L-methionine <=> Cobalt-precorrin 6 + S-Adenosyl-homocysteine + H+  (cytosol)
   Genes: fpa:FPR_29210 or fpra:CG447_11805 or fpr:FP2_02770 or pth:PTH_0951

Genes: kal:KALB_1452, bwh:A9C19_05950, mhg:MHY_08590, bpsa:BBU_1201, lwe:lwe1165, fpa:FPR_29210, fpra:CG447_11805, fpr:FP2_02770, pth:PTH_0951, thep:DYI95_010310

Subsystem: Porphyrin and chlorophyll metabolism